A KEGG organism pathway
Organism: Campylobacter jejuni subsp. jejuni M1 (Prokaryotes > Bacteria > Campylobacterota > Campylobacter)
Genes are placed on KEGG's reference pathway by orthology. The organism may not use every step.

Interactions and regulation (reference wiring, genes placed by orthology):
Key: -> activation, -| inhibition, => induced expression, =| repressed expression, --- binding, -+- dissociation, ..> indirect effect, -/- lost interaction, ... state change.
cmeA/cmeE --- cmeB/cmeF
the complex of cmeA/cmeE + cmeB/cmeF --- cmeD
lpxA -> KDO2-lipid A

Genes:
lpxA (CJM1_0258): Acyl-[acyl-carrier-protein]--UDP-N-acetylglucosamine O-acyltransferase [K00677; EC 2.3.1.129]
amiA (CJM1_1250): N-acetylmuramoyl-L-alanine amidase [K01448; EC 3.5.1.28]
cmeA (CJM1_0345): membrane fusion protein, multidrug efflux system [K03585]
cmeE (CJM1_1006): membrane fusion protein, multidrug efflux system [K03585]
CJM1_0239: Putative integral membrane protein [K03760; EC 2.7.8.43]
htrA (CJM1_1210): serine protease Do [K04771; EC 3.4.21.107]
cmeD (CJM1_1005): outer membrane protein [K12340]
cmeB (CJM1_0344): multidrug efflux pump [K18138]
cmeF (CJM1_1007): multidrug efflux pump [K18138]

This pathway is Cationic antimicrobial peptide (CAMP) resistance - Campylobacter jejuni subsp. jejuni M1.
KEGG pathway cjm01503
Class: Human Diseases > Drug resistance: antimicrobial
